Gut microbiome atlas model msp_0132: Citrate cycle (TCA cycle)
Organism: Coprobacillus cateniformis (metagenomic species pangenome msp_0132)
7 reactions.
The model file names no subsystems; reactions are grouped by the subsystem or pathway that their identifiers have in BiGG, VMH, KEGG or MetaCyc, so a group may be only a fragment of its pathway.

reaction | equation | compartment | EC | gene rule | PMID
rxn00256: Citrate oxaloacetate-lyase ((pro-3S)-CH2COO- -> acetyl-CoA) | H2O + Acetyl-CoA + Oxaloacetate => CoA + H+ + Citrate | cytosol | 2.3.3.1, 2.3.3.3, 4.1.3.7 | - | -
rxn00974: citrate hydro-lyase | Citrate <=> H2O + cis-Aconitate | cytosol | 4.2.1.3, 4.2.1.4 | - | -
rxn01388: isocitrate hydro-lyase | Isocitrate <=> H2O + cis-Aconitate | cytosol | 4.2.1.3 | - | -
rxn00505: Isocitrate:NAD+ oxidoreductase (decarboxylating) | NAD + Isocitrate => NADH + CO2 + 2-Oxoglutarate | cytosol | 1.1.1.41, 1.1.1.286 | - | -
rxn14048: 2-oxoglutarate:ferredoxin oxidoreductase (decarboxylating) | CoA + 2-Oxoglutarate + 2 Oxidizedferredoxin => CO2 + 2 H+ + Succinyl-CoA + 2 Reducedferredoxin | cytosol | 1.2.7.3 | - | -
rxn00799: (S)-Malate hydro-lyase | L-Malate <=> H2O + Fumarate | cytosol | 4.2.1.2 | - | -
rxn06109: Succinate:ubiquinone oxidoreductase | Succinate + Q <=> Fumarate + QH2 | cytosol | 1.3.5.1 | - | -